# Polyketide sugar unit biosynthesis - Erythrobacter sp. BLCC-B19
KEGG pathway erq00523
Organism: Erythrobacter sp. BLCC-B19 (Prokaryotes > Bacteria > Alphaproteobacteria > Erythrobacter)
Projected from a reference pathway through KEGG orthologs, so not all of it need apply to this organism.
Only part of this genome's gene assignments is listed here.
Class: Metabolism > Metabolism of terpenoids and polyketides

[dTDP-L-Rha biosynthesis, Glc-1P => dTDP-L-Rha (module M00793, complete in this genome)]
Step 1: D-Glucose 1-phosphate => dTDP-glucose. dTTP + D-Glucose 1-phosphate <=> Diphosphate + dTDP-glucose (R02328, EC 2.7.7.24). Catalysed by glucose-1-phosphate thymidylyltransferase: rfbA (PS060_03385).
Step 2: dTDP-glucose => dTDP-4-oxo-6-deoxy-D-glucose. dTDP-glucose <=> dTDP-4-oxo-6-deoxy-D-glucose + H2O (R06513, EC 4.2.1.46). Catalysed by dTDP-glucose 4,6-dehydratase: rfbB (PS060_03370).
Step 3: dTDP-4-oxo-6-deoxy-D-glucose <=> dTDP-4-dehydro-beta-L-rhamnose (R06514, EC 5.1.3.13). Catalysed by dTDP-4-dehydrorhamnose 3,5-epimerase: rfbC (PS060_03380).
Step 4: dTDP-4-dehydro-beta-L-rhamnose => dTDP-L-rhamnose. dTDP-L-rhamnose + NADP+ <=> dTDP-4-dehydro-beta-L-rhamnose + NADPH + H+ (R02777, EC 1.1.1.133). Catalysed by dTDP-4-dehydrorhamnose reductase: rfbD (PS060_03375).

[Modules complete in this genome]
- dTDP-L-Rha biosynthesis, Glc-1P => dTDP-L-Rha (M00793)
